L-proline biosynthesis I in an organism or community that the file does not name
Subsystem of 380_genome (pavan-kumar-s/community_modelling), a genome-scale metabolic model of an organism or community that the file does not name. It holds 9 reactions and 3 genes.

reaction | equation | compartment | EC | gene rule | PMID
rxn00179_c0: ATP:L-glutamate 5-phosphotransferase | ATP + L-Glutamate ⇌ ADP + L-Glutamyl 5-phosphate | cytosol | 2.7.2.11 | NODE_19_19914_19132 | -
rxn02373_c0: L-glutamate-5-semialdehyde:NADP+ 5-oxidoreductase (phosphorylating) | H+ + NADPH + L-Glutamyl 5-phosphate → Phosphate + NADP + L-Glutamate5-semialdehyde | cytosol | 1.2.1.41 | NODE_19_18911_17730 | -
rxn02374_c0: L-glutamate 5-semialdehyde dehydratase (spontaneous) | L-Glutamate5-semialdehyde → H2O + H+ + 1-Pyrroline-5-carboxylate | cytosol | - | - | -
rxn00929_c0: L-Proline:NAD+ 5-oxidoreductase | 2 H+ + NADH + 1-Pyrroline-5-carboxylate → NAD + L-Proline | cytosol | 1.5.1.2 | NODE_1_227854_227066 | -
rxn13741_c0: proline oxidase | L-Proline + Ubiquinone-8 → H+ + 1-Pyrroline-5-carboxylate + Ubiquinol-8 | cytosol | 1.5.1.2 | NODE_1_227854_227066 | -
rxn00931_c0: L-Proline:NADP+ 5-oxidoreductase | 2 H+ + NADPH + 1-Pyrroline-5-carboxylate → NADP + L-Proline | cytosol | 1.5.1.2 | NODE_1_227854_227066 | -
rxn02356_c0: trans-4-Hydroxy-L-proline:NAD+ 5-oxidoreductase | NAD + trans-4-Hydroxy-L-proline → 2 H+ + NADH + 3-Hydroxy-L-1-pyrroline-5-carboxylate | cytosol | 1.5.1.2 | NODE_1_227854_227066 | -
rxn02358_c0: trans-4-Hydroxy-L-proline:NADP+ 5-oxidoreductase | NADP + trans-4-Hydroxy-L-proline → 2 H+ + NADPH + 3-Hydroxy-L-1-pyrroline-5-carboxylate | cytosol | 1.5.1.2 | NODE_1_227854_227066 | -
rxn02990_c0: (S)-4-Amino-5-oxopentanoate:NADP+ 5-oxidoreductase | NADPH + L-Glutamyl 1-phosphate → Phosphate + NADP + L-Glutamate1-semialdehyde | cytosol | 1.2.1.41 | NODE_19_18911_17730 | -